Urea cycle in Collinsella tanakaei YIT 12063
Subsystem of AGORA 1.03 Collinsella tanakaei YIT 12063, a genome-scale metabolic model of Collinsella tanakaei YIT 12063. It holds 7 reactions and 7 genes.

1. N-acetylglutamate synthase (ACGS), EC 2.3.1.1
   Acetyl-CoA + L-glutamate(1-) -> N-acetyl-L-glutamate(2-) + CoA + H+  (cytosol)
   Genes: 742742.3.peg.1249

2. Acetylornithine deacetylase, reversible (ACODAr)
   N(2)-acetyl-L-ornithine + H2O <-> acetate + Ornithine  (cytosol)
   Genes: g.27481.CDS.532 or g.27481.CDS.456

3. L Citrulline N5 carbamoyldihydrolase (CITRH)
   L-citrulline + H2O + 2 H+ <-> CO2 + Ammonium + Ornithine  (cytosol)
   Genes: g.27481.CDS.2142

4. ornithine carbamoyltransferase (OCBT), EC 2.1.3.3
   Carbamoyl phosphate + Ornithine <-> L-citrulline + H+ + phosphate  (cytosol)
   Genes: g.27481.CDS.907

5. Ornithine Decarboxylase (ORNDC), EC 4.1.1.17
   H+ + Ornithine -> CO2 + Putrescine  (cytosol)
   Genes: g.27481.CDS.29

6. N-acetyl-g-glutamyl-phosphate reductase (AGPR), EC 1.2.1.38
   2-acetamido-5-oxopentanoate + NADP+ + phosphate <-> N-acetyl-L-gamma-glutamyl phosphate(3-) + H+ + NADPH  (cytosol)
   Genes: 742742.3.peg.1248

7. L-Glutamate 5-Semialdehyde Dehydratase (Spontaneous) (G5SADs)
   L-Glutamate 5-semialdehyde -> 1-Pyrroline-5-carboxylate + H2O + H+  (cytosol)
   Genes: unknown gene